# One carbon pool by folate - Ralstonia pickettii 12J
KEGG pathway rpi00670
Organism: Ralstonia pickettii 12J (Prokaryotes > Bacteria > Betaproteobacteria > Ralstonia)
The steps and any description are KEGG's general ones. This genome's genes are matched to them by orthology.
Class: Metabolism > Metabolism of cofactors and vitamins

C1-unit interconversion, prokaryotes (module M00140, partly present):
1) Tetrahydrofolate <=> 5,10-Methylenetetrahydrofolate. 5,10-Methylenetetrahydrofolate + Glycine + H2O <=> Tetrahydrofolate + L-Serine (R00945, EC 2.1.2.1). Catalysed by glycine hydroxymethyltransferase: Rpic_0678.
2) 5,10-Methylenetetrahydrofolate <=> 5,10-Methenyltetrahydrofolate. 5,10-Methylenetetrahydrofolate + NADP+ <=> 5,10-Methenyltetrahydrofolate + NADPH (R01220, EC 1.5.1.5). Catalysed by methylenetetrahydrofolate dehydrogenase (NADP+) / methenyltetrahydrofolate cyclohydrolase: Rpic_1950.
3) 5,10-Methenyltetrahydrofolate <=> 10-Formyltetrahydrofolate. 5,10-Methenyltetrahydrofolate + H2O <=> 10-Formyltetrahydrofolate + H+ (R01655, EC 3.5.4.9). Catalysed by methylenetetrahydrofolate dehydrogenase (NADP+) / methenyltetrahydrofolate cyclohydrolase: Rpic_1950.
4) 10-Formyltetrahydrofolate <=> Tetrahydrofolate. Reaction R00943. No gene is listed for this step.

Methionine degradation (module M00035, partly present):
1) L-Methionine => S-Adenosyl-L-methionine. Orthophosphate + Diphosphate + S-Adenosyl-L-methionine <=> ATP + L-Methionine + H2O (R00177, EC 2.5.1.6). Catalysed by S-adenosylmethionine synthetase: Rpic_0036, Rpic_1694.
2) S-Adenosyl-L-methionine => S-Adenosyl-L-homocysteine. Reaction R04858. No gene is listed for this step.
3) S-Adenosyl-L-homocysteine => L-Homocysteine. S-Adenosyl-L-homocysteine + H2O <=> Adenosine + L-Homocysteine (R00192, EC 3.13.2.1). Catalysed by adenosylhomocysteinase: Rpic_3656.
4) L-Serine + L-Homocysteine => L-Cystathionine. Reaction R01290. No gene is listed for this step.

Further reactions:
5-Methyltetrahydrofolate <=> Tetrahydrofolate. 5-Methyltetrahydrofolate + L-Homocysteine <=> Tetrahydrofolate + L-Methionine (R00946, EC 2.1.1.13). Catalysed by 5-methyltetrahydrofolate--homocysteine methyltransferase: Rpic_0147, Rpic_0149.
Tetrahydrofolate <=> 5,10-Methylenetetrahydrofolate. [Protein]-S8-aminomethyldihydrolipoyllysine + Tetrahydrofolate <=> Dihydrolipoylprotein + 5,10-Methylenetetrahydrofolate + Ammonia (R04125, EC 2.1.2.10). Catalysed by glycine cleavage system T protein (aminomethyltransferase): Rpic_3487.
5,10-Methylenetetrahydrofolate <=> Dihydrofolate. dUMP + 5,10-Methylenetetrahydrofolate <=> Dihydrofolate + dTMP (R02101, EC 2.1.1.45). Catalysed by thymidylate synthase: Rpic_0818.
Dihydrofolate <=> Tetrahydrofolate. Tetrahydrofolate + NAD+ <=> Dihydrofolate + NADH + H+ (R00936, EC 1.5.1.3). Catalysed by dihydrofolate reductase: Rpic_0817.
Dihydrofolate <=> Tetrahydrofolate. Tetrahydrofolate + NADP+ <=> Dihydrofolate + NADPH + H+ (R00939, EC 1.5.1.3). Catalysed by dihydrofolate reductase: Rpic_0817.
5,10-Methylenetetrahydrofolate => 5-Methyltetrahydrofolate. 5-Methyltetrahydrofolate + NAD+ <=> 5,10-Methylenetetrahydrofolate + NADH + H+ (R07168, EC 1.5.1.54). Catalysed by methylenetetrahydrofolate reductase (NADH): Rpic_3658.
5,10-Methenyltetrahydrofolate => Folinic acid. Folinic acid <=> 5,10-Methenyltetrahydrofolate + H2O (R02300, EC 2.1.2.10). Catalysed by glycine cleavage system T protein (aminomethyltransferase): Rpic_3487.
Folinic acid => 5,10-Methenyltetrahydrofolate. ATP + Folinic acid + H+ <=> ADP + Orthophosphate + 5,10-Methenyltetrahydrofolate (R02301, EC 6.3.3.2). Catalysed by 5-formyltetrahydrofolate cyclo-ligase: Rpic_3661.
5,10-Methenyltetrahydrofolate => Tetrahydrofolate. 5'-Phosphoribosylglycinamide + 5,10-Methenyltetrahydrofolate + H2O <=> 5'-Phosphoribosyl-N-formylglycinamide + Tetrahydrofolate (R04326, EC 2.1.2.2). Catalysed by phosphoribosylglycinamide formyltransferase 1: Rpic_2722.
10-Formyltetrahydrofolate => Tetrahydrofolate. 10-Formyltetrahydrofolate + H2O <=> Formate + Tetrahydrofolate (R00944, EC 3.5.1.10). Catalysed by formyltetrahydrofolate deformylase: Rpic_2074.
10-Formyltetrahydrofolate <=> Tetrahydrofolate. 10-Formyltetrahydrofolate + 5'-Phosphoribosylglycinamide <=> Tetrahydrofolate + 5'-Phosphoribosyl-N-formylglycinamide (R04325, EC 2.1.2.2). Catalysed by phosphoribosylglycinamide formyltransferase 1: Rpic_2722.
10-Formyltetrahydrofolate <=> Tetrahydrofolate. 10-Formyltetrahydrofolate + 1-(5'-Phosphoribosyl)-5-amino-4-imidazolecarboxamide <=> Tetrahydrofolate + 1-(5'-Phosphoribosyl)-5-formamido-4-imidazolecarboxamide (R04560, EC 2.1.2.3). Catalysed by phosphoribosylaminoimidazolecarboxamide formyltransferase / IMP cyclohydrolase: Rpic_0380.
Folate => Tetrahydrofolate. Tetrahydrofolate + 2 NAD+ <=> Folate + 2 NADH + 2 H+ (R00937, EC 1.5.1.3). Catalysed by dihydrofolate reductase: Rpic_0817.
Folate => Tetrahydrofolate. Tetrahydrofolate + 2 NADP+ <=> Folate + 2 NADPH + 2 H+ (R00940, EC 1.5.1.3). Catalysed by dihydrofolate reductase: Rpic_0817.
Folate <=> Dihydrofolate. Dihydrofolate + NAD+ <=> Folate + NADH + H+ (R02235, EC 1.5.1.3). Catalysed by dihydrofolate reductase: Rpic_0817.
Folate <=> Dihydrofolate. Dihydrofolate + NADP+ <=> Folate + NADPH + H+ (R02236, EC 1.5.1.3). Catalysed by dihydrofolate reductase: Rpic_0817.

Other genes on the map:
Rpic_3489: glycine dehydrogenase [K00281; EC 1.4.4.2]
Rpic_1099: dihydrolipoamide dehydrogenase [K00382; EC 1.8.1.4]
Rpic_1944: dihydrolipoamide dehydrogenase [K00382; EC 1.8.1.4]
Rpic_3488: glycine cleavage system H protein [K02437]

Modules complete in this genome:
Tetrahydrofolate biosynthesis, GTP => THF (M00126)
Glycine cleavage system (M00621)
